SRR9274711.asm1 (Gibbons-Lab/2021_microbiome_course_data): Transport, solvent extrusion
Organism: an organism or community that the file does not name
3 reactions and 2 genes.
The model file names no subsystems; reactions are grouped by the subsystem or pathway that their identifiers have in BiGG, VMH, KEGG or MetaCyc, so a group may be only a fragment of its pathway.

reaction | equation | compartment | EC | gene rule | PMID
FALDtpp2: Formaldehyde extrusion  pp | Formaldehyde [cytosol] + H+ [periplasm] → Formaldehyde [periplasm] + H+ [cytosol] | several | - | k141_60_63 | -
IND3ACtpp: Indole 3 acetic acid export  periplasm | H+ [periplasm] + Indole 3 acetate [cytosol] → H+ [cytosol] + Indole 3 acetate [periplasm] | several | - | - | -
PEALtabc: Phenylethanol extrusiont via ABC system | ATP [cytosol] + H2O [cytosol] + Phenylethyl alcohol [cytosol] → ADP [cytosol] + H+ [cytosol] + Phenylethyl alcohol [extracellular space] + Phosphate [cytosol] | several | - | k141_17_61 | -

Genes: k141_60_63, k141_17_61